Reactions with no subsystem in Achromobacter xylosoxidans
Subsystem of Achromobacter xylosoxidans GCF_002192695.1 (cristalzucsd/Achromobacter_xylosoxidans), a genome-scale metabolic model of Achromobacter xylosoxidans. It holds 18 reactions and 7 genes.

1. Superoxide dismutase (SPODMpp), EC 1.15.1.1
   2 H+ + 2 Superoxide anion => O2 + Hydrogen peroxide  (periplasm)
   Genes: G_WP_088141362__46__1 [WP_088141362.1] or G_WP_088142573__46__1 [WP_088142573.1]

2. Aminopeptidase (AMPEP42)
   H2O + L alanylglycine <=> L-Alanine + Glycine  (cytoplasm)

3. E. coli biomass objective function (iML1515) - core - with 75.37 GAM estimate (BIOMASS_core)
   0.000714625 10-Formyltetrahydrofolate [cytoplasm] + 0.000714625 Pyridoxal 5'-phosphate [cytoplasm] + 0.000492846 Two disacharide linked murein units, tripeptide crosslinked tetrapeptide (A2pm->D-ala) (middle of chain) [periplasm] + 0.192098 L-Threonine [cytoplasm] + 0.000714625 Reduced glutathione [cytoplasm] + 0.000714625 Thiamine diphosphate [cytoplasm] + 0.000255337 Nickel [cytoplasm] + 0.000546247 Manganese [cytoplasm] + 2.24322e-05 Molybdopterin guanine dinucleotide [cytoplasm] + 0.000714625 Siroheme [cytoplasm] + 0.279582 L-Serine [cytoplasm] + 0.176177 CTP [cytoplasm] + 0.000894083 Acetyl-CoA [cytoplasm] + 0.237993 L-Arginine [cytoplasm] + 0.315858 L-Aspartate [cytoplasm] + 0.00109567 Two linked disacharide tripeptide murein units (uncrosslinked, middle of chain) [periplasm] + 0.000714625 5-Methyltetrahydrofolate [cytoplasm] + 0.00586762 NAD+ [cytoplasm] + 0.00685773 Magnesium [cytoplasm] + 0.438244 L-Methionine [cytoplasm] + 0.010287 Ammonium [cytoplasm] + 0.000714625 Chorismate [cytoplasm] + 0.000269566 Zinc [cytoplasm] + 0.000714625 Ubiquinol-8 [cytoplasm] + 0.550902 L-Tyrosine [cytoplasm] + 0.0116256 L-Cysteine [cytoplasm] + 0.000714625 S-Adenosyl-L-methionine [cytoplasm] + 0.280834 L-Tryptophan [cytoplasm] + 0.111063 L-Lysine [cytoplasm] + 75.4606 ATP [cytoplasm] + 0.000714625 5,6,7,8-Tetrahydrofolate [cytoplasm] + 0.0197853 DTTP [cytoplasm] + 0.126409 Phosphatidylethanolamine (dihexadecanoyl, n-C16:0) [periplasm] + 0.0303372 Phosphatidylglycerol (dihexadecanoyl, n-C16:0) [periplasm] + 0.302691 Glycogen [cytoplasm] + 0.0417704 DCTP [cytoplasm] + 0.00842653 Cardiolipin (tetrahexadecanoyl, n-C16:0) [periplasm] + 0.000282021 Cardiolipin (tetraoctadec-11-enoyl, n-C18:1) [periplasm] + 0.00423127 Phosphatidylethanolamine (dioctadec-11-enoyl, n-C18:1) [periplasm] + 1.97629e-05 Co2+ [cytoplasm] + 0.0834495 UTP [cytoplasm] + 0.154303 Potassium [cytoplasm] + 0.00530832 Fe2+ [cytoplasm] + 0.0197611 DATP [cytoplasm] + 0.00143246 NADP+ [cytoplasm] + 0.169985 L-Glutamate [cytoplasm] + 0.385286 L-Isoleucine [cytoplasm] + 0.000714625 Heme O [cytoplasm] + 0.00438347 Two linked disacharide tetrapeptide murein units (uncrosslinked, middle of chain) [periplasm] + 0.0839953 L-Glutamine [cytoplasm] + 0.00101551 Phosphatidylglycerol (dioctadec-11-enoyl, n-C18:1) [periplasm] + 0.00617235 Iron (Fe3+) [cytoplasm] + 2.24322e-05 Molybdopterin cytosine dinucleotide [cytoplasm] + 0.166992 L-Alanine [cytoplasm] + 0.537977 L-Phenylalanine [cytoplasm] + 0.000714625 5,10-Methylenetetrahydrofolate [cytoplasm] + 0.000560476 Copper [cytoplasm] + 0.000176253 Undecaprenyl diphosphate [cytoplasm] + 0.0152015 KDO(2)-lipid IV(A) [extracellular] + 70.457 H2O [cytoplasm] + 0.00411464 Calcium [cytoplasm] + 0.0813022 Glycine [cytoplasm] + 9.93425e-05 Malonyl CoA [cytoplasm] + 0.00443805 Two disacharide linked murein units, tetrapeptide corsslinked tetrapeptide (A2pm->D-ala) (middle of chain) [periplasm] + 0.00411464 Chloride [cytoplasm] + 0.00802618 Phosphatidylethanolamine (dihexadec-9enoyl, n-C16:1) [periplasm] + 0.00822014 L-Histidine [cytoplasm] + 2.05534e-05 [2Fe-2S] iron-sulfur cluster [cytoplasm] + 0.000714625 Riboflavin [cytoplasm] + 0.00192628 Phosphatidylglycerol (dihexadec-9-enoyl, n-C16:1) [periplasm] + 0.00342926 Sulfate [cytoplasm] + 0.106617 Putrescine [cytoplasm] + 0.17603 GTP [cytoplasm] + 6.4092e-06 Biotin [cytoplasm] + 0.000714625 Protoheme [cytoplasm] + 0.00107354 NADPH [cytoplasm] + 0.241178 L-Valine [cytoplasm] + 0.319096 L-Proline [cytoplasm] + 5.53361e-06 Molybdate [cytoplasm] + 0.000205534 [4Fe-4S] iron-sulfur cluster [cytoplasm] + 0.000144207 NADH [cytoplasm] + 0.00184585 CoA [cytoplasm] + 0.192098 L-Asparagine [cytoplasm] + 0.315858 L-Leucine [cytoplasm] + 0.00054824 Three disacharide linked murein units (tetrapeptide crosslinked tetrapeptide (A2pm->D-ala) & tetrapeptide corsslinked tetrapeptide (A2pm->D-ala)) (middle of chain) [periplasm] + 0.0417354 DGTP [cytoplasm] + 0.000714625 FAD [cytoplasm] + 0.000314051 Succinyl-CoA [cytoplasm] + 0.000535079 Cardiolipin (tetrahexadec-9-enoyl, n-C16:1) [periplasm] => 75.3772 H+ [cytoplasm] + 75.3772 ADP [cytoplasm] + 75.3741 Phosphate [cytoplasm] + 0.642056 Diphosphate [cytoplasm]

4. Aminopeptidase (AMPEP122)
   H2O + Ala Gln <=> L-Glutamine + L-Alanine  (cytoplasm)

5. Aminopeptidase (AMPEP52)
   H2O + Ala L glu L <=> L-Glutamate + L-Alanine  (cytoplasm)

6. Aminopeptidase (AMPEP72)
   H2O + Ala His <=> L-Alanine + L-Histidine  (cytoplasm)

7. Aminopeptidase (AMPEP62)
   H2O + Ala Leu <=> L-Alanine + L-Leucine  (cytoplasm)

8. Aminopeptidase (AMPEP22)
   H2O + Ala L Thr L <=> L-Threonine + L-Alanine  (cytoplasm)

9. Aminopeptidase (AMPEP142)
   H2O + Met L ala L <=> L-Methionine + L-Alanine  (cytoplasm)

10. E. coli biomass objective function (iML1515) - WT - with 75.37 GAM estimate (BIOMASS_WT)
   0.000223 10-Formyltetrahydrofolate [cytoplasm] + 0.000223 Pyridoxal 5'-phosphate [cytoplasm] + 0.000605 Two disacharide linked murein units, tripeptide crosslinked tetrapeptide (A2pm->D-ala) (middle of chain) [periplasm] + 0.246506 L-Threonine [cytoplasm] + 0.000223 Adenosylcobalamin [cytoplasm] + 0.000223 Reduced glutathione [cytoplasm] + 0.000223 Thiamine diphosphate [cytoplasm] + 0.000307 Nickel [cytoplasm] + 0.000658 Manganese [cytoplasm] + 7e-06 Molybdopterin guanine dinucleotide [cytoplasm] + 0.000223 Siroheme [cytoplasm] + 0.209684 L-Serine [cytoplasm] + 0.129799 CTP [cytoplasm] + 0.000279 Acetyl-CoA [cytoplasm] + 0.28742 L-Arginine [cytoplasm] + 0.234232 L-Aspartate [cytoplasm] + 0.001345 Two linked disacharide tripeptide murein units (uncrosslinked, middle of chain) [periplasm] + 0.000223 5-Methyltetrahydrofolate [cytoplasm] + 0.001787 NAD+ [cytoplasm] + 0.008253 Magnesium [cytoplasm] + 0.149336 L-Methionine [cytoplasm] + 0.012379 Ammonium [cytoplasm] + 0.000223 Chorismate [cytoplasm] + 0.000324 Zinc [cytoplasm] + 0.000223 Ubiquinol-8 [cytoplasm] + 0.133993 L-Tyrosine [cytoplasm] + 0.088988 L-Cysteine [cytoplasm] + 0.000223 S-Adenosyl-L-methionine [cytoplasm] + 0.055234 L-Tryptophan [cytoplasm] + 0.333448 L-Lysine [cytoplasm] + 75.5522 ATP [cytoplasm] + 0.000223 5,6,7,8-Tetrahydrofolate [cytoplasm] + 0.024805 DTTP [cytoplasm] + 0.044164 Phosphatidylethanolamine (dihexadecanoyl, n-C16:0) [periplasm] + 0.010599 Phosphatidylglycerol (dihexadecanoyl, n-C16:0) [periplasm] + 0.154187 Glycogen [cytoplasm] + 0.025612 DCTP [cytoplasm] + 0.002944 Cardiolipin (tetrahexadecanoyl, n-C16:0) [periplasm] + 0.00118 Cardiolipin (tetraoctadec-11-enoyl, n-C18:1) [periplasm] + 0.008151 Core oligosaccharide lipid A [extracellular] + 0.017704 Phosphatidylethanolamine (dioctadec-11-enoyl, n-C18:1) [periplasm] + 2.4e-05 Co2+ [cytoplasm] + 0.140101 UTP [cytoplasm] + 0.18569 Potassium [cytoplasm] + 0.006388 Fe2+ [cytoplasm] + 0.024805 DATP [cytoplasm] + 0.000112 NADP+ [cytoplasm] + 0.255712 L-Glutamate [cytoplasm] + 0.006744 Spermidine [cytoplasm] + 0.282306 L-Isoleucine [cytoplasm] + 0.000223 Heme O [cytoplasm] + 0.005381 Two linked disacharide tetrapeptide murein units (uncrosslinked, middle of chain) [periplasm] + 0.255712 L-Glutamine [cytoplasm] + 0.004249 Phosphatidylglycerol (dioctadec-11-enoyl, n-C18:1) [periplasm] + 0.007428 Iron (Fe3+) [cytoplasm] + 7e-06 Molybdopterin cytosine dinucleotide [cytoplasm] + 0.499149 L-Alanine [cytoplasm] + 0.180021 L-Phenylalanine [cytoplasm] + 0.000223 5,10-Methylenetetrahydrofolate [cytoplasm] + 0.000223 2-Demethylmenaquinol 8 [cytoplasm] + 0.000674 Copper [cytoplasm] + 3e-06 Lipoate (protein bound) [cytoplasm] + 5.5e-05 Undecaprenyl diphosphate [cytoplasm] + 70.0288 H2O [cytoplasm] + 0.004952 Calcium [cytoplasm] + 0.595297 Glycine [cytoplasm] + 3.1e-05 Malonyl CoA [cytoplasm] + 0.005448 Two disacharide linked murein units, tetrapeptide corsslinked tetrapeptide (A2pm->D-ala) (middle of chain) [periplasm] + 0.000223 Menaquinol 8 [cytoplasm] + 0.004952 Chloride [cytoplasm] + 0.03435 Phosphatidylethanolamine (dihexadec-9enoyl, n-C16:1) [periplasm] + 0.092056 L-Histidine [cytoplasm] + 2.5e-05 [2Fe-2S] iron-sulfur cluster [cytoplasm] + 0.000223 Riboflavin [cytoplasm] + 0.008244 Phosphatidylglycerol (dihexadec-9-enoyl, n-C16:1) [periplasm] + 0.004126 Sulfate [cytoplasm] + 0.03327 Putrescine [cytoplasm] + 0.209121 GTP [cytoplasm] + 2e-06 Biotin [cytoplasm] + 0.000223 Protoheme [cytoplasm] + 0.000335 NADPH [cytoplasm] + 0.411184 L-Valine [cytoplasm] + 0.214798 L-Proline [cytoplasm] + 7e-06 Molybdate [cytoplasm] + 0.000248 [4Fe-4S] iron-sulfur cluster [cytoplasm] + 4.5e-05 NADH [cytoplasm] + 0.000168 CoA [cytoplasm] + 0.234232 L-Asparagine [cytoplasm] + 0.437778 L-Leucine [cytoplasm] + 0.000223 Enterochelin [cytoplasm] + 0.000673 Three disacharide linked murein units (tetrapeptide crosslinked tetrapeptide (A2pm->D-ala) & tetrapeptide corsslinked tetrapeptide (A2pm->D-ala)) (middle of chain) [periplasm] + 0.025612 DGTP [cytoplasm] + 0.000223 FAD [cytoplasm] + 9.8e-05 Succinyl-CoA [cytoplasm] + 0.00229 Cardiolipin (tetrahexadec-9-enoyl, n-C16:1) [periplasm] => 75.3772 H+ [cytoplasm] + 75.3772 ADP [cytoplasm] + 75.3732 Phosphate [cytoplasm] + 0.749831 Diphosphate [cytoplasm]

11. Aminopeptidase (AMPEP92)
   H2O + Gly Met <=> L-Methionine + Glycine  (cytoplasm)

12. Aminopeptidase (AMPEP32)
   H2O + Gly Gln <=> L-Glutamine + Glycine  (cytoplasm)

13. NADH peroxidase (NADHPO), EC 1.11.1.1
   H+ + Hydrogen peroxide + NADH => NAD+ + 2 H2O  (cytoplasm)
   Genes: G_WP_013395780__46__1 [WP_013395780.1]

14. DsbC:glutathione thiotransferase (DSBCGT)
   Protein disulfide isomerase II (oxidized) + 2 Reduced glutathione => Protein disulfide isomerase II (reduced) + Oxidized glutathione  (periplasm)
   Genes: G_WP_088137981__46__1 [WP_088137981.1]

15. DsbD reductase (DSBDR)
   Fused thiol:disulfide interchange protein (oxidized) + Reduced thioredoxin => Fused thiol:disulfide interchange protein (reduced) + Oxidized thioredoxin  (cytoplasm)
   Genes: G_WP_006218534__46__1 [WP_006218534.1] and G_WP_088143467__46__1 [WP_088143467.1]

16. Glutaredoxin reductase (GRXR), EC 1.8.4.2
   2 Reduced glutathione + Glutaredoxin (oxidized) => Glutaredoxin (reduced) + Oxidized glutathione  (cytoplasm)
   Genes: G_WP_088143467__46__1 [WP_088143467.1]

17. Pyruvate oximation (PYROXIMA)
   Pyruvate + H+ + Hydroxylamine => H2O + Pyruvic oxime  (periplasm)
   Genes: none (spontaneous)

18. Pyruvic oxime dioxygenase (POD)
   O2 + Pyruvic oxime => Pyruvate + 2 H+ + Nitrite  (periplasm)
   Genes: G_WP_088139915__46__1 [WP_088139915.1]

Genes: G_WP_088141362__46__1, G_WP_088142573__46__1, G_WP_013395780__46__1, G_WP_088137981__46__1, G_WP_006218534__46__1, G_WP_088143467__46__1, G_WP_088139915__46__1